Pyrimidine metabolism in an organism or community that the file does not name
Subsystem of SRR9219863.asm1 (Gibbons-Lab/2021_microbiome_course_data), a genome-scale metabolic model of an organism or community that the file does not name. It holds 21 reactions and 10 genes.
The model file names no subsystems; reactions are grouped by the subsystem or pathway that their identifiers have in BiGG, VMH, KEGG or MetaCyc, so a group may be only a fragment of its pathway.

reaction | equation | compartment | EC | gene rule | PMID
DATP:uridine 5'-phosphotransferase | DATP + Uridine -> DADP + H+ + UMP | cytosol | 2.7.1.48 | k141_1163_1 | -
DCMP deaminase | DCMP + H2O + H+ -> DUMP + Ammonium | cytosol | 3.5.4.12 | k141_883_2 | -
DCTP deaminase | CTP + H2O + H+ -> Ammonium + UTP | cytosol | 3.5.4.13 | k141_1164_7 | -
RNTR4_2 | Reduced FMN + UTP -> DUTP + FMN C17H19N4O9P + H2O | cytosol | - | k141_87_5 | -
DUTP:cytidine 5'-phosphotransferase | Cytidine + DUTP <-> CMP + DUDP + H+ | cytosol | 2.7.1.48 | k141_1163_1 | -
DUTP:uridine 5'-phosphotransferase | DUTP + Uridine -> DUDP + H+ + UMP | cytosol | 2.7.1.48 | k141_1163_1 | -
UTP:cytidine 5'-phosphotransferase | Cytidine + UTP -> CMP + H+ + UDP | cytosol | 2.7.1.48 | k141_1163_1 | -
UTP:uridine 5'-phosphotransferase | Uridine + UTP -> H+ + UDP + UMP | cytosol | 2.7.1.48 | k141_1163_1 | -
DGTP:uridine 5'-phosphotransferase | DGTP + Uridine -> DGDP + H+ + UMP | cytosol | 2.7.1.48 | k141_1163_1 | -
Dihydropyrimidinase | 5,6-dihydrouracil + H2O -> N-Carbamoyl-beta-alanine + H+ | cytosol | 3.5.2.2 | k141_1058_1 or k141_949_37 | -
DTTP:uridine 5'-phosphotransferase | DTTP + Uridine -> DTDP + H+ + UMP | cytosol | 2.7.1.48 | k141_1163_1 | -
Pyrimidine-nucleoside phosphorylase (cytosine) | Cytosine + Alpha-D-Ribose 1-phosphate <-> Cytidine + Phosphate | cytosol | 2.4.2.2 | k141_204_160 | -
DATP:cytidine 5'-phosphotransferase | Cytidine + DATP -> CMP + DADP + H+ | cytosol | 2.7.1.48 | k141_1163_1 | -
DCTP:cytidine 5'-phosphotransferase | Cytidine + DCTP -> CMP + DCDP + H+ | cytosol | 2.7.1.48 | k141_1163_1 | -
DGTP:cytidine 5'-phosphotransferase | Cytidine + DGTP -> CMP + DGDP + H+ | cytosol | 2.7.1.48 | k141_1163_1 | -
DTTP:cytidine 5'-phosphotransferase | Cytidine + DTTP -> CMP + DTDP + H+ | cytosol | 2.7.1.48 | k141_1163_1 | -
ITP:cytidine 5'-phosphotransferase | Cytidine + ITP -> CMP + H+ + IDP | cytosol | 2.7.1.48 | k141_1163_1 or k141_1164_8 | -
Pyruvate kinase(5) | H+ + IDP + Phosphoenolpyruvate -> ITP + Pyruvate | cytosol | 2.7.1.40 | k141_1227_43 or k141_77_1 | -
Uridine kinase (ITP:Uridine) | ITP + Uridine -> H+ + IDP + UMP | cytosol | 2.7.1.48 | k141_1163_1 or k141_1164_8 | -
RNTR3_2 | CTP + Reduced FMN -> DCTP + FMN C17H19N4O9P + H2O | cytosol | - | k141_87_5 | -
DCTP:uridine 5'-phosphotransferase | DCTP + Uridine -> DCDP + H+ + UMP | cytosol | 2.7.1.48 | k141_1163_1 | -